Cardiolipin Biosynthesis CL(16:0/22:6(4Z,7Z,10Z,13Z,16Z,19Z)/22:6(4Z,7Z,10Z,13Z,16Z,19Z)/16:1(9Z)) (SMP0092951, PW093972)

Organism: Rattus norvegicus
Category: Metabolic

Description:
Cardiolipin (CL) is an important component of the inner mitochondrial membrane where it constitutes about 20% of the total lipid composition. It is essential for the optimal function of numerous enzymes that are involved in mitochondrial energy metabolism (Wikipedia). Cardiolipin biosynthesis occurs mainly in the mitochondria, but there also exists an alternative synthesis route for CDP-diacylglycerol that takes place in the endoplasmic reticulum. This second route may supplement this pathway. All membrane-localized enzymes are coloured dark green in the image. First, dihydroxyacetone phosphate (or glycerone phosphate) from glycolysis is used by the cytosolic enzyme glycerol-3-phosphate dehydrogenase [NAD(+)] to synthesize sn-glycerol 3-phosphate. Second, the mitochondrial outer membrane enzyme glycerol-3-phosphate acyltransferase esterifies an acyl-group to the sn-1 position of sn-glycerol 3-phosphate to form 1-acyl-sn-glycerol 3-phosphate (lysophosphatidic acid or LPA). Third, the enzyme 1-acyl-sn-glycerol-3-phosphate acyltransferase converts LPA into phosphatidic acid (PA or 1,2-diacyl-sn-glycerol 3-phosphate) by esterifying an acyl-group to the sn-2 position of the glycerol backbone. PA is then transferred to the inner mitochondrial membrane to continue cardiolipin synthesis. Fourth, magnesium-dependent phosphatidate cytidylyltransferase catalyzes the conversion of PA into CDP-diacylglycerol. Fifth, CDP-diacylglycerol--glycerol-3-phosphate 3-phosphatidyltransferase synthesizes phosphatidylglycerophosphate (PGP). Sixth, phosphatidylglycerophosphatase and protein-tyrosine phosphatase dephosphorylates PGP to form phosphatidylglycerol (PG). Last, cardiolipin synthase catalyzes the synthesis of cardiolipin by transferring a phosphatidyl group from a second CDP-diacylglycerol to PG. It requires a divalent metal cation cofactor.

Steps:
1. NADH + Dihydroxyacetone phosphate + Hydrogen Ion => NAD + Glycerol 3-phosphate; catalysed by Glycerol-3-phosphate dehydrogenase [NAD(+)], cytoplasmic (Gpd1l)
2. Palmityl-CoA + Glycerol 3-phosphate => Coenzyme A + LPA(16:0/0:0); catalysed by Glycerol-3-phosphate acyltransferase 2, mitochondrial (Gpat2)
3. Docosahexaenoyl-CoA + LPA(16:0/0:0) => Coenzyme A + PA(16:0/22:6(4Z,7Z,10Z,13Z,16Z,19Z)); catalysed by 1-acylglycerol-3-phosphate O-acyltransferase 1
4. Transport: PA(16:0/22:6(4Z,7Z,10Z,13Z,16Z,19Z)) [Mitochondrial Outer Membrane] => PA(16:0/22:6(4Z,7Z,10Z,13Z,16Z,19Z)) [Mitochondrial Inner Membrane]
5. Cytidine triphosphate + PA(16:0/22:6(4Z,7Z,10Z,13Z,16Z,19Z)) => CDP-DG(16:0/22:6(4Z,7Z,10Z,13Z,16Z,19Z)) + Pyrophosphate; catalysed by Phosphatidate cytidylyltransferase (Cds2); EC 2.7.7.41
6. CDP-DG(16:0/22:6(4Z,7Z,10Z,13Z,16Z,19Z)) + Glycerol 3-phosphate => Cytidine monophosphate + PGP(16:0/22:6(4Z,7Z,10Z,13Z,16Z,19Z)); catalysed by CDP-diacylglycerol--glycerol-3-phosphate 3-phosphatidyltransferase (Pgs1); EC 2.7.8.5
7. Water + PGP(16:0/22:6(4Z,7Z,10Z,13Z,16Z,19Z)) => PG(16:0/22:6(4Z,7Z,10Z,13Z,16Z,19Z)) + Phosphate; catalysed by Phosphatidylglycerophosphatase and protein-tyrosine phosphatase 1 (Ptpmt1)
8. PG(16:0/22:6(4Z,7Z,10Z,13Z,16Z,19Z)) + CDP-DG(22:6(4Z,7Z,10Z,13Z,16Z,19Z)/16:1(9Z)) => Cytidine monophosphate + CL(16:0/22:6(4Z,7Z,10Z,13Z,16Z,19Z)/22:6(4Z,7Z,10Z,13Z,16Z,19Z)/16:1(9Z)); catalysed by Cardiolipin synthase (CMP-forming) (Crls1)

Linked pathways:
Glycolysis via Dihydroxyacetone phosphate

Proteins:
Phosphatidate cytidylyltransferase (Cds2, G3V8W2); Phosphatidylglycerophosphatase and protein-tyrosine phosphatase 1 (Ptpmt1, G3V7B6); CDP-diacylglycerol--glycerol-3-phosphate 3-phosphatidyltransferase (Pgs1, D4A5W8); Cardiolipin synthase (CMP-forming) (Crls1, Q5U2V5); Glycerol-3-phosphate dehydrogenase [NAD(+)] (Gpd1l, D3ZAP9); Glycerol-3-phosphate acyltransferase 2, mitochondrial (Gpat2, D3ZI76); 1-acylglycerol-3-phosphate O-acyltransferase 1

Metabolites:
CDP-DG(16:0/22:6(4Z,7Z,10Z,13Z,16Z,19Z)); CDP-DG(22:6(4Z,7Z,10Z,13Z,16Z,19Z)/16:1(9Z)); CL(16:0/22:6(4Z,7Z,10Z,13Z,16Z,19Z)/22:6(4Z,7Z,10Z,13Z,16Z,19Z)/16:1(9Z)); Coenzyme A; Cytidine monophosphate; Cytidine triphosphate; Dihydroxyacetone phosphate; Docosahexaenoyl-CoA; Glycerol 3-phosphate; Hydrogen Ion; LPA(16:0/0:0); NAD; NADH; PA(16:0/22:6(4Z,7Z,10Z,13Z,16Z,19Z)); PG(16:0/22:6(4Z,7Z,10Z,13Z,16Z,19Z)); PGP(16:0/22:6(4Z,7Z,10Z,13Z,16Z,19Z)); Palmityl-CoA; Phosphate; Pyrophosphate; Water